GCA_001729785.1 (dienerlab/2026_strain_course): formaldehyde assimilation II (assimilatory RuMP Cycle)
Organism: an organism or community that the file does not name
33 reactions and 12 genes.

- D-fructose-1-phosphate ⇌ Glycerone-phosphate + D-Glyceraldehyde in the cytosol. D-Fructose 1-phosphate D-glyceraldehyde-3-phosphate-lyase (EC 4.1.2.13), encoded by CP017183_1_2825 or CP017183_1_328 or CP017183_1_3561 or CP017183_1_3760. KEGG R02568; MetaNetX MNXR99460.
- D-fructose-1,6-bisphosphate ⇌ Glycerone-phosphate + Glyceraldehyde3-phosphate in the cytosol. D-fructose-1,6-bisphosphate D-glyceraldehyde-3-phosphate-lyase (glycerone-phosphate-forming) (EC 4.1.2.13), encoded by CP017183_1_2825 or CP017183_1_328 or CP017183_1_3561 or CP017183_1_3760. KEGG R01068; MetaNetX MNXR99459.
- Sedoheptulose 1,7-bisphosphate ⇌ Glycerone-phosphate + D-Erythrose4-phosphate in the cytosol. Sedoheptulose 1,7-bisphosphate D-glyceraldehyde-3-phosphate-lyase (EC 4.1.2.13), encoded by CP017183_1_2825 or CP017183_1_328 or CP017183_1_3561 or CP017183_1_3760. KEGG R01829; MetaNetX MNXR99461.
- 1,6-di-O-phosphonato-beta-D-fructofuranose ⇌ Glycerone-phosphate + Glyceraldehyde3-phosphate in the cytosol. beta-D-fructose-1,6-bisphosphate D-glyceraldehyde-3-phosphate-lyase (glycerone-phosphate-forming) (EC 4.1.2.13), encoded by CP017183_1_2825 or CP017183_1_328 or CP017183_1_3561 or CP017183_1_3760.
- D-fructose-6-phosphate + Glyceraldehyde3-phosphate ⇌ D-Xylulose5-phosphate + D-Erythrose4-phosphate in the cytosol. D-Fructose 6-phosphate:D-glyceraldehyde-3-phosphate glycolaldehyde transferase (EC 2.2.1.1), encoded by CP017183_1_3066 or CP017183_1_3570. KEGG R01067; MetaNetX MNXR106812.
- D-Ribulose5-phosphate ⇌ D-Xylulose5-phosphate in the cytosol. D-Ribulose-5-phosphate 3-epimerase (EC 5.1.3.1), encoded by CP017183_1_3974. KEGG R01529; MetaNetX MNXR104083.
- Glyceraldehyde3-phosphate + Sedoheptulose7-phosphate ⇌ ribose-5-phosphate + D-Xylulose5-phosphate in the cytosol. Sedoheptulose-7-phosphate:D-glyceraldehyde-3-phosphate glycolaldehyde transferase (EC 2.2.1.1), encoded by CP017183_1_3066 or CP017183_1_3570. MetaNetX MNXR107105.
- ribose-5-phosphate ⇌ D-Ribulose5-phosphate in the cytosol. D-ribose-5-phosphate aldose-ketose-isomerase (EC 5.3.1.6), encoded by CP017183_1_3556. MetaNetX MNXR106809.
- alpha-D-Ribose 5-phosphate ⇌ D-Ribulose5-phosphate in the cytosol. D-ribose-5-phosphate aldose-ketose-isomerase (EC 5.3.1.6), encoded by CP017183_1_3556.
- ribose-5-phosphate + Aminofructose 6-phosphate ⇌ Sedoheptulose7-phosphate + Iminoerythrose 4-phosphate in the cytosol. sedoheptulose-7-phosphate:D-glyceraldehyde-3-phosphate glycolaldehydetransferase (EC 2.2.1.1), encoded by CP017183_1_3066 or CP017183_1_3570. MetaNetX MNXR110376.
- Glyceraldehyde3-phosphate + Sedoheptulose7-phosphate ⇌ D-fructose-6-phosphate + D-Erythrose4-phosphate in the cytosol. sedoheptulose-7-phosphate:D-glyceraldehyde-3-phosphate glyceronetransferase (EC 2.2.1.2), encoded by CP017183_1_3065 or CP017183_1_644. KEGG R08575; MetaNetX MNXR112107.
- ATP + D-fructose-6-phosphate → H+ + ADP + D-fructose-1,6-bisphosphate in the cytosol. ATP:D-fructose-6-phosphate 1-phosphotransferase (EC 2.7.1.11), encoded by CP017183_1_1777 or CP017183_1_4217. KEGG R00756; MetaNetX MNXR106666.
- CTP + D-fructose-6-phosphate → H+ + CDP + D-fructose-1,6-bisphosphate in the cytosol. CTP:D-fructose-6-phosphate 1-phosphotransferase (EC 2.7.1.11), encoded by CP017183_1_1777 or CP017183_1_4217. KEGG R00767; MetaNetX MNXR106674.
- UTP + D-fructose-6-phosphate → H+ + UDP + D-fructose-1,6-bisphosphate in the cytosol. UTP:D-fructose-6-phosphate 1-phosphotransferase (EC 2.7.1.11), encoded by CP017183_1_1777 or CP017183_1_4217. KEGG R00769; MetaNetX MNXR106676.
- ITP + D-fructose-6-phosphate → H+ + IDP + D-fructose-1,6-bisphosphate in the cytosol. ITP:D-fructose-6-phosphate 1-phosphotransferase (EC 2.7.1.11), encoded by CP017183_1_1777 or CP017183_1_4217. KEGG R00770; MetaNetX MNXR106677.
- Glyceraldehyde3-phosphate + 6-O-phosphonato-beta-D-fructofuranose ⇌ D-Xylulose5-phosphate + D-Erythrose4-phosphate in the cytosol. beta-D-Fructose 6-phosphate:D-glyceraldehyde-3-phosphate glycolaldehyde transferase (EC 2.2.1.1), encoded by CP017183_1_3066 or CP017183_1_3570.
- TPP + D-Xylulose5-phosphate ⇌ Glyceraldehyde3-phosphate + 2-(1,2-Dihydroxyethyl)-TPP in the cytosol. D-xylulose-5-phosphate:thiamin diphosphate glycolaldehydetransferase (EC 2.2.1.1), encoded by CP017183_1_3066 or CP017183_1_3570. KEGG R06861; MetaNetX MNXR110598.
- Glyceraldehyde3-phosphate + Sedoheptulose7-phosphate ⇌ D-Xylulose5-phosphate + alpha-D-Ribose 5-phosphate in the cytosol. Sedoheptulose-7-phosphate:D-glyceraldehyde-3-phosphate glycolaldehyde transferase (EC 2.2.1.1), encoded by CP017183_1_3066 or CP017183_1_3570.
- Aminofructose 6-phosphate + alpha-D-Ribose 5-phosphate ⇌ Sedoheptulose7-phosphate + Iminoerythrose 4-phosphate in the cytosol. sedoheptulose-7-phosphate:D-glyceraldehyde-3-phosphate glycolaldehydetransferase (EC 2.2.1.1), encoded by CP017183_1_3066 or CP017183_1_3570.
- ATP + Sedoheptulose7-phosphate → H+ + ADP + Sedoheptulose 1,7-bisphosphate in the cytosol. ATP:Sedoheptulose 7-phosphate 1-phosphotransferase (EC 2.7.1.11), encoded by CP017183_1_1777 or CP017183_1_4217. KEGG R01843; MetaNetX MNXR102510.
- CTP + Sedoheptulose7-phosphate → H+ + CDP + Sedoheptulose 1,7-bisphosphate in the cytosol. CTP:Sedoheptulose 7-phosphate 1-phosphotransferase (EC 2.7.1.11), encoded by CP017183_1_1777 or CP017183_1_4217.
- UTP + Sedoheptulose7-phosphate → H+ + UDP + Sedoheptulose 1,7-bisphosphate in the cytosol. UTP:Sedoheptulose 7-phosphate 1-phosphotransferase (EC 2.7.1.11), encoded by CP017183_1_1777 or CP017183_1_4217.
- ITP + Sedoheptulose7-phosphate → H+ + IDP + Sedoheptulose 1,7-bisphosphate in the cytosol. ITP:Sedoheptulose 7-phosphate 1-phosphotransferase (EC 2.7.1.11), encoded by CP017183_1_1777 or CP017183_1_4217.
- TPP + Sedoheptulose7-phosphate ⇌ ribose-5-phosphate + 2-(1,2-Dihydroxyethyl)-TPP in the cytosol. D-Sedoheptulose-7-phosphate:thiamin diphosphate glycolaldehydetransferase (EC 2.2.1.1), encoded by CP017183_1_3066 or CP017183_1_3570. MetaNetX MNXR110600.
- TPP + Sedoheptulose7-phosphate ⇌ 2-(1,2-Dihydroxyethyl)-TPP + alpha-D-Ribose 5-phosphate in the cytosol. D-Sedoheptulose-7-phosphate:thiamin diphosphate glycolaldehydetransferase (EC 2.2.1.1), encoded by CP017183_1_3066 or CP017183_1_3570.
- ATP + D-Tagatose 6-phosphate → H+ + ADP + D-Tagatose 1,6-biphosphate in the cytosol. ATP:D-tagatose-6-phosphate 1-phosphotransferase (EC 2.7.1.11), encoded by CP017183_1_1777 or CP017183_1_4217. KEGG R03236; MetaNetX MNXR102509.
- CTP + D-Tagatose 6-phosphate → H+ + CDP + D-Tagatose 1,6-biphosphate in the cytosol. CTP:D-Tagatose 6-phosphate 1-phosphotransferase (EC 2.7.1.11), encoded by CP017183_1_1777 or CP017183_1_4217. KEGG R03237; MetaNetX MNXR108039.
- UTP + D-Tagatose 6-phosphate → H+ + UDP + D-Tagatose 1,6-biphosphate in the cytosol. UTP:D-Tagatose 6-phosphate 1-phosphotransferase (EC 2.7.1.11), encoded by CP017183_1_1777 or CP017183_1_4217. KEGG R03238; MetaNetX MNXR108040.
- ITP + D-Tagatose 6-phosphate → H+ + IDP + D-Tagatose 1,6-biphosphate in the cytosol. ITP:D-Tagatose 6-phosphate 1-phosphotransferase (EC 2.7.1.11), encoded by CP017183_1_1777 or CP017183_1_4217. KEGG R03239; MetaNetX MNXR108041.
- CTP + 6-O-phosphonato-beta-D-fructofuranose → H+ + CDP + 1,6-di-O-phosphonato-beta-D-fructofuranose in the cytosol. CTP:D-fructose-6-phosphate 1-phosphotransferase (EC 2.7.1.11), encoded by CP017183_1_1777 or CP017183_1_4217.
- UTP + 6-O-phosphonato-beta-D-fructofuranose → H+ + UDP + 1,6-di-O-phosphonato-beta-D-fructofuranose in the cytosol. UTP:D-fructose-6-phosphate 1-phosphotransferase (EC 2.7.1.11), encoded by CP017183_1_1777 or CP017183_1_4217.
- ITP + 6-O-phosphonato-beta-D-fructofuranose → H+ + IDP + 1,6-di-O-phosphonato-beta-D-fructofuranose in the cytosol. ITP:D-fructose-6-phosphate 1-phosphotransferase (EC 2.7.1.11), encoded by CP017183_1_1777 or CP017183_1_4217.
- ATP + 6-O-phosphonato-beta-D-fructofuranose → H+ + ADP + 1,6-di-O-phosphonato-beta-D-fructofuranose in the cytosol. ATP:D-fructose-6-phosphate 1-phosphotransferase (EC 2.7.1.11), encoded by CP017183_1_1777 or CP017183_1_4217.

Genes: CP017183_1_1777, CP017183_1_4217, CP017183_1_3556, CP017183_1_3066, CP017183_1_3570, CP017183_1_2825, CP017183_1_328, CP017183_1_3561, CP017183_1_3760, CP017183_1_3974, CP017183_1_3065, CP017183_1_644